EMBL GEMs Kytococcus sedentarius DSM 20547: Arginine and proline metabolism
Organism: Kytococcus sedentarius DSM 20547
20 reactions and 17 genes.
The model file names no subsystems; reactions are grouped by the subsystem or pathway that their identifiers have in BiGG, VMH, KEGG or MetaCyc, so a group may be only a fragment of its pathway.

1. Acetylornithine deacetylase (ACODA), EC 3.5.1.16
   N2-Acetyl-L-ornithine + H2O -> Acetate + Ornithine  (cytosol)
   Genes: WP_081439781.1

2. Ornithine carbamoyltransferase (OCBT), EC 2.1.3.3
   Carbamoyl phosphate + Ornithine <-> L-Citrulline + H+ + Phosphate  (cytosol)
   Genes: WP_015779003.1

3. Argininosuccinate synthase (ARGSS), EC 6.3.4.5
   L-Aspartate + ATP + L-Citrulline -> AMP + N(omega)-(L-Arginino)succinate + H+ + Diphosphate  (cytosol)
   Genes: WP_015779001.1

4. Argininosuccinate lyase (ARGSL), EC 4.3.2.1
   N(omega)-(L-Arginino)succinate <-> L-Arginine + Fumarate  (cytosol)
   Genes: WP_015779001.1 or WP_041291274.1

5. Ornithine cyclodeaminase (ORNCD), EC 4.3.1.12
   Ornithine -> Ammonium + L-Proline  (cytosol)
   Genes: WP_012801925.1

6. Proline dehydrogenase (PROD2), EC 1.5.99.8
   FAD + L-Proline -> 1-Pyrroline-5-carboxylate + FADH2 + H+  (cytosol)
   Genes: WP_041291680.1

7. 1-pyrroline-5-carboxylate dehydrogenase (P5CD), EC 1.5.1.12
   1-Pyrroline-5-carboxylate + 2 H2O + NAD+ -> L-Glutamate + H+ + NADH  (cytosol)
   Genes: WP_012802342.1

8. N-acetylglutamate synthase (ACGS), EC 2.3.1.1
   Acetyl-CoA + L-Glutamate -> N-Acetyl-L-glutamate + CoA + H+  (cytosol)

9. Acetylornithine transaminase (ACOTA), EC 2.6.1.11
   N2-Acetyl-L-ornithine + 2-Oxoglutarate <-> N-Acetyl-L-glutamate 5-semialdehyde + L-Glutamate  (cytosol)

10. N-acetylornithine deacetylase (NACODA)
   N-Acetyl-L-glutamate 5-semialdehyde + H2O -> Acetate + L-Glutamate 5-semialdehyde  (cytosol)
   Genes: WP_081439781.1

11. L-glutamate 5-semialdehyde dehydratase (spontaneous) (G5SADs)
   L-Glutamate 5-semialdehyde -> 1-Pyrroline-5-carboxylate + H+ + H2O  (cytosol)
   Genes: none (spontaneous)

12. Pyrroline-5-carboxylate reductase (P5CR), EC 1.5.1.2
   1-Pyrroline-5-carboxylate + 2 H+ + NADPH -> NADP+ + L-Proline  (cytosol)
   Genes: WP_015780338.1

13. Pyrroline-5-carboxylate reductase(nadh) (P5CRx), EC 1.5.99.8
   1-Pyrroline-5-carboxylate + 2 H+ + NADH -> NAD+ + L-Proline  (cytosol)
   Genes: WP_015780338.1

14. Ornithine transaminase (ORNTA), EC 2.6.1.13
   2-Oxoglutarate + Ornithine -> L-Glutamate + L-Glutamate 5-semialdehyde  (cytosol)
   Genes: WP_081439841.1

15. Aminopeptidase (pro-gly) (AMPTASEPG)
   H2O + L-Prolinylglycine -> Glycine + L-Proline  (cytosol)
   Genes: WP_015779592.1

16. Carbamoyl-phosphate synthase (glutamine-hydrolysing) (CBPS), EC 6.3.5.5
   2 ATP + L-Glutamine + H2O + Bicarbonate -> 2 ADP + Carbamoyl phosphate + L-Glutamate + 2 H+ + Phosphate  (cytosol)
   Genes: WP_015779245.1 or WP_015779246.1

17. Putrescine Transaminase (PTRCTA), EC 2.6.1.82
   2-Oxoglutarate + Putrescine -> 4-Aminobutanal + L-Glutamate  (cytosol)

18. Aminobutyraldehyde dehydrogenase (ABUTD), EC 1.2.1.3
   4-Aminobutanal + H2O + NAD+ -> 4-Aminobutanoate + 2 H+ + NADH  (cytosol)
   Genes: WP_015779010.1 or WP_015779454.1

19. Succinate-semialdehyde dehydrogenase (NAD) (SSALx), EC 1.2.1.24
   H2O + NAD+ + Succinic semialdehyde -> 2 H+ + NADH + Succinate  (cytosol)
   Genes: WP_015779086.1 or WP_015779113.1 or WP_081439762.1

20. Succinate-semialdehyde dehydrogenase (NADP) (SSALy), EC 1.2.1.79
   H2O + NADP+ + Succinic semialdehyde -> 2 H+ + NADPH + Succinate  (cytosol)
   Genes: WP_015779086.1 or WP_015779113.1 or WP_081439762.1